One subsystem of Model Exported from COBRA Toolbox (emilpaulitz/PCM), a genome-scale metabolic model of an organism or community that the file does not name: 3 reactions and 10 genes.

reaction | equation | compartment | EC | gene rule | PMID
L-cysteine hydrogen-sulfide-lyase (adding HCN) | Cysteine + Hydrogen cyanide <-> H+, proton + Hydrosulfide + 3-Cyano-L-alanine | chloroplast | 4.4.1.9 | Potri.002G160800 or Potri.014G086300 | -
L-asparagine hydro-lyase (3-cyanoalanine-forming) | H2O, water + 3-Cyano-L-alanine -> L-Asparagine | chloroplast | 3.5.5.4, 4.2.1.65 | Potri.004G199600 or Potri.006G207700 or Potri.009G161001 or Potri.016G074200 | -
L-asparagine amidohydrolase | H2O, water + L-Asparagine -> Ammonia + Aspartate | chloroplast | 3.5.1.1, 3.5.1.38, 3.5.5.4 | Potri.004G199600 or Potri.006G207700 or Potri.009G161001 or Potri.016G074200 or Potri.002G122900 or Potri.014G080600 or Potri.012G063400 or Potri.014G022900 | -

Genes: Potri.004G199600, Potri.006G207700, Potri.009G161001, Potri.016G074200, Potri.002G122900, Potri.014G080600, Potri.012G063400, Potri.014G022900, Potri.002G160800, Potri.014G086300

Subsystem: Cyanoamino acid metabolism